1496.32583.PATRIC.KEGGprot.bhi (csbl/cdifficile_diet_interactions): Selenocompound metabolism
Organism: an organism or community that the file does not name
8 reactions and 26 genes.
The model file names no subsystems; reactions are grouped by the subsystem or pathway that their identifiers have in BiGG, VMH, KEGG or MetaCyc, so a group may be only a fragment of its pathway.
Gene identifiers with a prefix, such as azz:DEW08_13305, appear to be sequence matches in KEGG and can belong to other species.

1. ATP:selenate adenylyltransferase (rxn23129_c), EC 2.7.7.4
   Selenate + ATP ⇌ PPi + Adenylylselenate  (cytosol)
   Genes: azz:DEW08_13305 or age:AA314_06455 or dvn:HQ394_03370 or cace:CACET_c13400 or pge:LG71_09490 or siw:GH266_22410

2. Selenocystathionine L-homocysteine-lyase (deaminating) (rxn03379_c), EC 4.4.1.8
   Selenocystathionine + H2O ⇌ NH3 + Pyruvate + Selenohomocysteine  (cytosol)
   Genes: cdf:CD630_34410 or cdf:CD630_26960 or fpe:Ferpe_0257 or cdc:CD196_2817 or cdf:CD630_24840 or cdf:CD630_27330

3. 5-methyltetrahydropteroyltri-L-glutamate:L-selenohomocysteine Se-methyltransferase (rxn16206_c), EC 2.1.1.13, 2.1.1.14
   5-Methyltetrahydropteroyltri-L-glutamate + Selenohomocysteine ⇌ Tetrahydropteroyltri-L-glutamate + Selenomethionine  (cytosol)
   Genes: eel:EUBELI_01383 or cdf:CD630_35960 or ctae:BGI42_10845

4. Selenomethionine methanethiol-lyase (deaminating) (rxn03263_c), EC 4.4.1.1, 4.4.1.11
   Selenomethionine + H2O ⇌ Methaneselenol + NH3 + 2-Oxobutyrate  (cytosol)
   Genes: cbi:CLJ_B0032 or cdf:CD630_35770

5. methaneselenol:NADP+ oxidoreductase (rxn16213_c), EC 1.8.1.9
   Methylselenic acid + 2 NADPH + 3 H+ ⇌ 2 H2O + 2 NADP + Methaneselenol  (cytosol)
   Genes: mgi:Mflv_0987 or mgi:Mflv_3670 or cdf:CD630_23560 or pdc:CDIF630_01876 or chy:CHY_0560 or cdf:CD630_21170

6. Hydrogen selenide:NADP+ oxidoreductase (rxn32752_c), EC 1.8.1.-, 1.8.1.9
   3 NADPH + 4 H+ + Selenite ⇌ Selenide + 3 H2O + 3 NADP  (cytosol)
   Genes: mgi:Mflv_0987 or mgi:Mflv_3670 or cdf:CD630_23560 or pdc:CDIF630_01876 or chy:CHY_0560 or cdf:CD630_21170

7. Selenide,Water Dikinase (rxn27531_c), EC 2.7.9.3
   H2O + ATP + Selenide ⇌ Phosphate + AMP + H+ + Selenophosphate  (cytosol)
   Genes: cdf:CD630_24960

8. Selenocysteine synthase (rxn35492_c), EC 2.9.1.1
   Selenophosphate + L-Seryl-tRNA(Sec) ⇌ L-Selenocysteinyl-tRNA(Sec) + Phosphate + 2 H+  (cytosol)
   Genes: pdc:CDIF630_02742 or cdf:CD630_36420

Genes: eel:EUBELI_01383, cdf:CD630_35960, ctae:BGI42_10845, azz:DEW08_13305, age:AA314_06455, dvn:HQ394_03370, cace:CACET_c13400, pge:LG71_09490, siw:GH266_22410, pdc:CDIF630_02742, cdf:CD630_36420, cbi:CLJ_B0032, cdf:CD630_35770, cdf:CD630_34410, cdf:CD630_26960, fpe:Ferpe_0257, cdc:CD196_2817, cdf:CD630_24840, cdf:CD630_27330, mgi:Mflv_0987, mgi:Mflv_3670, cdf:CD630_23560, pdc:CDIF630_01876, chy:CHY_0560, cdf:CD630_21170, cdf:CD630_24960